Pathway: Folate biosynthesis - Helicobacter pylori SNT49
KEGG pathway hen00790
Organism: Helicobacter pylori SNT49 (Prokaryotes > Bacteria > Campylobacterota > Helicobacter)
Projected from a reference pathway through KEGG orthologs, so not all of it need apply to this organism.
Class: Metabolism > Metabolism of cofactors and vitamins

## PreQ1 biosynthesis, GTP => 7-Aminomethyl-7-deazaguanine (module M00988, complete in this genome)
Step 1: GTP => Formamidopyrimidine nucleoside triphosphate. GTP + H2O <=> Formamidopyrimidine nucleoside triphosphate (R00428, EC 3.5.4.16). Catalysed by GTP cyclohydrolase IA: folE (HPSNT_04815); GTP cyclohydrolase I: HPSNT_04960.
Step 2: Formamidopyrimidine nucleoside triphosphate => 2,5-Diaminopyrimidine nucleoside triphosphate. Formamidopyrimidine nucleoside triphosphate + H2O <=> 2,5-Diaminopyrimidine nucleoside triphosphate + Formate (R05046, EC 3.5.4.16). Catalysed by GTP cyclohydrolase IA: folE; GTP cyclohydrolase I: HPSNT_04960.
Step 3: 2,5-Diaminopyrimidine nucleoside triphosphate <=> 2,5-Diamino-6-(5'-triphosphoryl-3',4'-trihydroxy-2'-oxopentyl)-amino-4-oxopyrimidine (R05048, EC 3.5.4.16). Catalysed by GTP cyclohydrolase IA: folE; GTP cyclohydrolase I: HPSNT_04960.
Step 4: 2,5-Diamino-6-(5'-triphosphoryl-3',4'-trihydroxy-2'-oxopentyl)-amino-4-oxopyrimidine => 7,8-Dihydroneopterin 3'-triphosphate. 7,8-Dihydroneopterin 3'-triphosphate + H2O <=> 2,5-Diamino-6-(5'-triphosphoryl-3',4'-trihydroxy-2'-oxopentyl)-amino-4-oxopyrimidine (R04639, EC 3.5.4.16). Catalysed by GTP cyclohydrolase IA: folE; GTP cyclohydrolase I: HPSNT_04960.
Step 5: 7,8-Dihydroneopterin 3'-triphosphate => 6-Carboxy-5,6,7,8-tetrahydropterin. 7,8-Dihydroneopterin 3'-triphosphate + H2O <=> 6-Carboxy-5,6,7,8-tetrahydropterin + Acetaldehyde + Triphosphate (R09959, EC 4.1.2.50). Catalysed by 6-pyruvoyltetrahydropterin/6-carboxytetrahydropterin synthase: HPSNT_04835.
Step 6: 6-Carboxy-5,6,7,8-tetrahydropterin => 7-Carboxy-7-carbaguanine. 6-Carboxy-5,6,7,8-tetrahydropterin <=> 7-Carboxy-7-carbaguanine + Ammonia (R10002, EC 4.3.99.3). Catalysed by 7-carboxy-7-deazaguanine synthase: HPSNT_04840.
Step 7: 7-Carboxy-7-carbaguanine => 7-Cyano-7-carbaguanine. 2 ATP + Ammonia + 7-Carboxy-7-carbaguanine <=> 2 AMP + 2 Diphosphate + 7-Cyano-7-carbaguanine (R09978, EC 6.3.4.20). Catalysed by 7-cyano-7-deazaguanine synthase: HPSNT_03285.
Step 8: 7-Cyano-7-carbaguanine => 7-Aminomethyl-7-carbaguanine. 7-Aminomethyl-7-carbaguanine + 2 NADP+ <=> 7-Cyano-7-carbaguanine + 2 NADPH + 2 H+ (R07605, EC 1.7.1.13). Catalysed by 7-cyano-7-deazaguanine reductase: HPSNT_06955.

## Molybdenum cofactor biosynthesis, GTP => molybdenum cofactor (module M00880, complete in this genome)
Step 1: GTP => (8S)-3',8-Cyclo-7,8-dihydroguanosine 5'-triphosphate. GTP + S-Adenosyl-L-methionine + Reduced acceptor <=> (8S)-3',8-Cyclo-7,8-dihydroguanosine 5'-triphosphate + 5'-Deoxyadenosine + L-Methionine + Acceptor (R09394, EC 4.1.99.22). Catalysed by GTP 3',8-cyclase: moaA (HPSNT_03965).
Step 2: (8S)-3',8-Cyclo-7,8-dihydroguanosine 5'-triphosphate => Precursor Z. (8S)-3',8-Cyclo-7,8-dihydroguanosine 5'-triphosphate + H2O <=> Precursor Z + Diphosphate (R11372, EC 4.6.1.17). Catalysed by cyclic pyranopterin monophosphate synthase: moaC (HPSNT_04120).
Step 3: Precursor Z => Molybdopterin. Precursor Z + 2 Thiocarboxy-[sulfur-carrier protein] <=> Molybdopterin + 2 Sulfur-carrier protein (R09395, EC 2.8.1.12). Catalysed by molybdopterin synthase catalytic subunit: HPSNT_04130.
Step 4: Molybdopterin => Adenylated molybdopterin. ATP + Molybdopterin <=> Diphosphate + Adenylated molybdopterin (R09726, EC 2.7.7.75). Catalysed by molybdopterin adenylyltransferase: mogA (HPSNT_04125).
Step 5: Adenylated molybdopterin => Molybdoenzyme molybdenum cofactor. Adenylated molybdopterin + Molybdate <=> Molybdoenzyme molybdenum cofactor + AMP + H2O (R09735, EC 2.10.1.1). Catalysed by molybdopterin molybdotransferase: HPSNT_01015.

## Tetrahydrofolate biosynthesis, GTP => THF (module M00126, partly present)
Step 1: GTP => Formamidopyrimidine nucleoside triphosphate. Reaction R00428 (folE, HPSNT_04960), as in step 1 of module M00988.
Step 2: Formamidopyrimidine nucleoside triphosphate => 2,5-Diaminopyrimidine nucleoside triphosphate. Reaction R05046 (folE, HPSNT_04960), as in step 2 of module M00988.
Step 3: 2,5-Diaminopyrimidine nucleoside triphosphate => 2,5-Diamino-6-(5'-triphosphoryl-3',4'-trihydroxy-2'-oxopentyl)-amino-4-oxopyrimidine. Reaction R05048 (folE, HPSNT_04960), as in step 3 of module M00988.
Step 4: 2,5-Diamino-6-(5'-triphosphoryl-3',4'-trihydroxy-2'-oxopentyl)-amino-4-oxopyrimidine => 7,8-Dihydroneopterin 3'-triphosphate. Reaction R04639 (folE, HPSNT_04960), as in step 4 of module M00988.
Step 5: 7,8-Dihydroneopterin 3'-triphosphate => Dihydroneopterin phosphate. Reaction R04638. No gene is listed for this step.
Step 6: Dihydroneopterin phosphate => 7,8-Dihydroneopterin. Reaction R04621. No gene is listed for this step.
Step 7: 7,8-Dihydroneopterin => 6-(Hydroxymethyl)-7,8-dihydropterin. 7,8-Dihydroneopterin <=> Glycolaldehyde + 6-(Hydroxymethyl)-7,8-dihydropterin (R03504, EC 4.1.2.25). Catalysed by 7,8-dihydroneopterin aldolase/epimerase/oxygenase: HPSNT_07490.
Step 8: 6-(Hydroxymethyl)-7,8-dihydropterin => 6-Hydroxymethyl-7,8-dihydropterin diphosphate. ATP + 6-(Hydroxymethyl)-7,8-dihydropterin <=> AMP + 6-Hydroxymethyl-7,8-dihydropterin diphosphate (R03503, EC 2.7.6.3). Catalysed by 2-amino-4-hydroxy-6-hydroxymethyldihydropteridine diphosphokinase: HPSNT_02215.
Step 9: From the product of step 7: 6-(Hydroxymethyl)-7,8-dihydropterin => Dihydropteroate. 6-(Hydroxymethyl)-7,8-dihydropterin + 4-Aminobenzoate <=> Dihydropteroate + H2O (R03066, EC 2.5.1.15). Catalysed by dihydropteroate synthase: HPSNT_06175.
Step 10: From the product of step 8: 6-Hydroxymethyl-7,8-dihydropterin diphosphate => Dihydropteroate. 6-Hydroxymethyl-7,8-dihydropterin diphosphate + 4-Aminobenzoate <=> Diphosphate + Dihydropteroate (R03067, EC 2.5.1.15). Catalysed by dihydropteroate synthase: HPSNT_06175.
Step 11: Dihydropteroate => Dihydrofolate. ATP + Dihydropteroate + L-Glutamate <=> ADP + Orthophosphate + Dihydrofolate (R02237, EC 6.3.2.12, 6.3.2.17). Catalysed by dihydrofolate synthase / folylpolyglutamate synthase: HPSNT_07755.
Step 12: Dihydrofolate <=> Tetrahydrofolate. Reaction R00936 or R00939. No gene is listed for this step.

## Further reactions
GTP => 2,5-Diamino-6-(5-phospho-D-ribosylamino)pyrimidin-4(3H)-one. GTP + 4 H2O <=> Formate + 2,5-Diamino-6-(5-phospho-D-ribosylamino)pyrimidin-4(3H)-one + 2 Orthophosphate (R00425, EC 3.5.4.25). Catalysed by GTP cyclohydrolase II: ribA (HPSNT_04140); 3,4-dihydroxy 2-butanone 4-phosphate synthase / GTP cyclohydrolase II: HPSNT_04150.
7,8-Dihydroneopterin 3'-triphosphate => 6-Pyruvoyltetrahydropterin. 7,8-Dihydroneopterin 3'-triphosphate <=> 6-Pyruvoyltetrahydropterin + Triphosphate (R04286, EC 4.2.3.12). Catalysed by 6-pyruvoyltetrahydropterin/6-carboxytetrahydropterin synthase: HPSNT_04835.
7,8-Dihydroneopterin => 7,8-Dihydroxanthopterin. 7,8-Dihydroneopterin + Oxygen <=> 7,8-Dihydroxanthopterin + Formate + Glycolaldehyde (R11037, EC 1.13.11.81). Catalysed by 7,8-dihydroneopterin aldolase/epimerase/oxygenase: HPSNT_07490.
7,8-Dihydroneopterin <=> 7,8-Dihydromonapterin (R11073, EC 5.1.99.8). Catalysed by 7,8-dihydroneopterin aldolase/epimerase/oxygenase: HPSNT_07490.
Tetrahydrofolate <=> THF-L-glutamate. ATP + Tetrahydrofolate + L-Glutamate <=> ADP + Orthophosphate + THF-L-glutamate (R00942, EC 6.3.2.17). Catalysed by dihydrofolate synthase / folylpolyglutamate synthase: HPSNT_07755.
Molybdoenzyme molybdenum cofactor => Guanylyl molybdenum cofactor. Molybdoenzyme molybdenum cofactor + GTP <=> Guanylyl molybdenum cofactor + Diphosphate (R11581, EC 2.7.7.77). Catalysed by molybdenum cofactor guanylyltransferase: HPSNT_03970.
Chorismate => 4-Amino-4-deoxychorismate. Chorismate + L-Glutamine <=> 4-Amino-4-deoxychorismate + L-Glutamate (R01716, EC 2.6.1.85). Catalysed by para-aminobenzoate synthetase / 4-amino-4-deoxychorismate lyase: HPSNT_01650.
4-Amino-4-deoxychorismate => 4-Aminobenzoate. 4-Amino-4-deoxychorismate <=> 4-Aminobenzoate + Pyruvate (R05553, EC 4.1.3.38). Catalysed by para-aminobenzoate synthetase / 4-amino-4-deoxychorismate lyase: HPSNT_01650.
THF-polyglutamate <=> THF-polyglutamate. ATP + THF-polyglutamate(n) + L-Glutamate <=> ADP + Orthophosphate + THF-polyglutamate(n+1) (R04241, EC 6.3.2.17). Catalysed by dihydrofolate synthase / folylpolyglutamate synthase: HPSNT_07755.

## Modules complete in this genome
Molybdenum cofactor biosynthesis, GTP => molybdenum cofactor (M00880)
PreQ1 biosynthesis, GTP => 7-Aminomethyl-7-deazaguanine (M00988)
